superpathway of chorismate metabolism in Shewanella baltica
Subsystem of Shewanella_baltica_S32_bc27__testmultiplegenomes_RAST_fbamodel_SEED_model (TheMEMOLab/SalmonMicrobialGenomeAtlas_SMGA), a genome-scale metabolic model of Shewanella baltica. It holds 5 reactions and 4 genes.
The model file names no subsystems; reactions are grouped by the subsystem or pathway that their identifiers have in BiGG, VMH, KEGG or MetaCyc, so a group may be only a fragment of its pathway.

1. 1,4-dihydroxy-2-naphthoate octaprenyltransferase (rxn08333_c0), EC 2.5.1.74
   1-4-Dihydroxy-2-naphthoate + Farnesylfarnesylgeraniol => CO2 + PPi + 2-Demethylmenaquinol 8  (cytosol_0)
   Genes: Shewanella_baltica_S32_bc27__testmultiplegenomes.RAST.CDS.3001

2. S-adenosylmethione:2-demthylmenaquinole methyltransferase (menaquinone 8) (rxn08130_c0), EC 2.1.1.163
   S-Adenosyl-L-methionine + 2-Demethylmenaquinol 8 <=> S-Adenosyl-homocysteine + H+ + Menaquinol 8  (cytosol_0)
   Genes: Shewanella_baltica_S32_bc27__testmultiplegenomes.RAST.CDS.4006

3. 5 demethylubiquinone 8 methyltransferase (rxn08353_c0), EC 2.1.1.64
   S-Adenosyl-L-methionine + 2-Octaprenyl-3-methyl-5-hydroxy-6-methoxy-1,4-benzoquinol <=> S-Adenosyl-homocysteine + H+ + Ubiquinol-8  (cytosol_0)
   Genes: Shewanella_baltica_S32_bc27__testmultiplegenomes.RAST.CDS.2383

4. 2-Octaprenyl-6-methoxy-benzoquinol methylase (rxn09039_c0), EC 2.1.1.201
   S-Adenosyl-L-methionine + 2-Octaprenyl-6-methoxy-1,4-benzoquinol <=> S-Adenosyl-homocysteine + H+ + 2-Octaprenyl3-methyl-6-methoxy- 1,4-benzoquinol  (cytosol_0)
   Genes: Shewanella_baltica_S32_bc27__testmultiplegenomes.RAST.CDS.4006

5. GTP 7,8-8,9-dihydrolase (rxn00299_c0), EC 3.5.4.16
   H2O + GTP => Formate + H+ + 7,8-Dihydroneopterin 3'-triphosphate  (cytosol_0)
   Genes: Shewanella_baltica_S32_bc27__testmultiplegenomes.RAST.CDS.397